AGORA2 Parabacteroides sp D25: Vitamin B2 metabolism
Organism: Parabacteroides sp D25
12 reactions and 11 genes.
Reactions are grouped by the subsystem they have in other AGORA2 strains.

1. 3,4-Dihydroxy-2-butanone-4-phosphate synthase (DB4PS), EC 4.1.99.12
   D-ribulose 5-phosphate(2-) => 3,4-dihydroxy-2-butanone 4-phosphate + Formate + H+  (cytoplasm)
   Genes: HMPREF0999_RS05445 and HMPREF0999_RS05445

2. riboflavin synthase (RBFSa), EC 2.5.1.9
   4-(1-D-Ribitylamino)-5-aminouracil + 3,4-dihydroxy-2-butanone 4-phosphate => 6,7-Dimethyl-8-(1-D-ribityl)lumazine + 2 H2O + phosphate  (cytoplasm)
   Genes: HMPREF0999_RS17860

3. riboflavin synthase (RBFSb), EC 2.5.1.9
   2 6,7-Dimethyl-8-(1-D-ribityl)lumazine => 4-(1-D-Ribitylamino)-5-aminouracil + Riboflavin  (cytoplasm)
   Genes: HMPREF0999_RS18645

4. Riboflavin Kinase (RBFK), EC 2.7.1.26
   ATP + Riboflavin => ADP + FMN + H+  (cytoplasm)
   Genes: HMPREF0999_RS05730 and HMPREF0999_RS05730

5. FMN Adenylyltransferase (FMNAT), EC 2.7.7.2
   ATP + FMN + H+ => FAD + Diphosphate  (cytoplasm)
   Genes: HMPREF0999_RS05730 and HMPREF0999_RS05730

6. Ferroxidase (FERO), EC 1.16.3.1
   4 Fe2+ + 4 H+ + O2 => 4 Fe3+ + 2 H2O  (cytoplasm)
   Genes: HMPREF0999_RS01750 or HMPREF0999_RS01740

7. GTP cyclohydrolase II (GTPCII), EC 3.5.4.25
   GTP + 3 H2O => 2,5-Diamino-6-hydroxy-4-(5-phosphoribosylamino)-pyrimidine + Formate + 2 H+ + Diphosphate  (cytoplasm)
   Genes: HMPREF0999_RS05445

8. diaminohydroxyphosphoribosylaminopyrimidine deaminase (DHPPDA), EC 3.5.4.26
   2,5-Diamino-6-hydroxy-4-(5-phosphoribosylamino)-pyrimidine + H2O + H+ => 5-Amino-6-(5-phosphoribosylamino)uracil + Ammonium  (cytoplasm)
   Genes: HMPREF0999_RS13730 and HMPREF0999_RS13730

9. 5-amino-6-(5-phosphoribosylamino)uracil reductase (APRAUR), EC 1.1.1.193
   5-Amino-6-(5-phosphoribosylamino)uracil + H+ + NADPH => 5-Amino-6-(5-phosphoribitylamino)uracil + NADP+  (cytoplasm)
   Genes: HMPREF0999_RS13730

10. pyrimidine phosphatase (PMDPHT), EC 3.1.3.-
   5-Amino-6-(5-phosphoribitylamino)uracil + H2O => 4-(1-D-Ribitylamino)-5-aminouracil + phosphate  (cytoplasm)

11. GTP diphosphokinase (GTPDPK), EC 2.7.6.5
   ATP + GTP => AMP + Guanosine 3-diphosphate 5-triphosphate + H+  (cytoplasm)
   Genes: HMPREF0999_RS08945 or HMPREF0999_RS17075

12. 5-Nucleotidase (dTMP) (NTD5_a), EC 3.1.3.35, 3.1.3.5, 3.1.3.89
   H2O + NMN => phosphate + N-Ribosylnicotinamide  (cytoplasm)
   Genes: HMPREF0999_RS20045 or HMPREF0999_RS10500

Genes: HMPREF0999_RS13730, HMPREF0999_RS05445, HMPREF0999_RS01750, HMPREF0999_RS01740, HMPREF0999_RS05730, HMPREF0999_RS08945, HMPREF0999_RS17075, HMPREF0999_RS20045, HMPREF0999_RS10500, HMPREF0999_RS17860, HMPREF0999_RS18645